Lactobacillus sp. UMNPBX3 (Tjmoutinho/Lactobacillus): Fatty acid elongation
Organism: Lactobacillus sp. UMNPBX3
13 reactions and 2 genes.
The model file names no subsystems; reactions are grouped by the subsystem or pathway that their identifiers have in BiGG, VMH, KEGG or MetaCyc, so a group may be only a fragment of its pathway.

1. (S)-3-Hydroxyhexadecanoyl-CoA:NAD+ oxidoreductase, EC 1.1.1.211, 1.1.1.35
   NAD + (S)-3-Hydroxyhexadecanoyl-CoA ⇌ NADH + H+ + 3-Oxopalmitoyl-CoA  (cytosol)
   Genes: 2042044_._3_._peg_._33 or 2042044_._3_._peg_._33

2. myristoyl-CoA:acetylCoA C-myristoyltransferase, EC 2.3.1.155, 2.3.1.16
   Acetyl-CoA + Myristoyl-CoA ⇌ CoA + 3-Oxopalmitoyl-CoA  (cytosol)
   Genes: 2042044_._3_._peg_._1609

3. Hexanoyl-CoA:acetyl-CoA C-acyltransferase, EC 2.3.1.16
   Acetyl-CoA + Hexanoyl-CoA ⇌ CoA + 3-Oxooctanoyl-CoA  (cytosol)
   Genes: 2042044_._3_._peg_._1609

4. (S)-Hydroxyoctanoyl-CoA:NAD+ oxidoreductase, EC 1.1.1.211, 1.1.1.35
   NAD + (S)-Hydroxyoctanoyl-CoA ⇌ NADH + H+ + 3-Oxooctanoyl-CoA  (cytosol)
   Genes: 2042044_._3_._peg_._33 or 2042044_._3_._peg_._33

5. (S)-3-Hydroxytetradecanoyl-CoA:NAD+ oxidoreductase, EC 1.1.1.211, 1.1.1.35
   NAD + (S)-3-Hydroxytetradecanoyl-CoA ⇌ NADH + H+ + 3-Oxotetradecanoyl-CoA  (cytosol)
   Genes: 2042044_._3_._peg_._33 or 2042044_._3_._peg_._33

6. Lauroyl-CoA:acetyl-CoA C-acyltransferase, EC 2.3.1.16
   Acetyl-CoA + Lauroyl-CoA ⇌ CoA + 3-Oxotetradecanoyl-CoA  (cytosol)
   Genes: 2042044_._3_._peg_._1609

7. (S)-Hydroxydecanoyl-CoA:NAD+ oxidoreductase, EC 1.1.1.211, 1.1.1.35
   NAD + (S)-Hydroxydecanoyl-CoA ⇌ NADH + H+ + 3-Oxodecanoyl-CoA  (cytosol)
   Genes: 2042044_._3_._peg_._33 or 2042044_._3_._peg_._33

8. Octanoyl-CoA:acetyl-CoA C-acyltransferase, EC 2.3.1.16
   Acetyl-CoA + Octanoyl-CoA ⇌ CoA + 3-Oxodecanoyl-CoA  (cytosol)
   Genes: 2042044_._3_._peg_._1609

9. Decanoyl-CoA:acetyl-CoA C-acyltransferase, EC 2.3.1.16
   Acetyl-CoA + Decanoyl-CoA ⇌ CoA + 3-Oxododecanoyl-CoA  (cytosol)
   Genes: 2042044_._3_._peg_._1609

10. (S)-3-Hydroxydodecanoyl-CoA:NAD+ oxidoreductase, EC 1.1.1.211, 1.1.1.35
   NAD + (S)-3-Hydroxydodecanoyl-CoA ⇌ NADH + H+ + 3-Oxododecanoyl-CoA  (cytosol)
   Genes: 2042044_._3_._peg_._33 or 2042044_._3_._peg_._33

11. (3S)-3-Hydroxyacyl-CoA:NAD+ oxidoreductase, EC 1.1.1.-, 1.1.1.211, 1.1.1.35
   NAD + (S)-3-Hydroxyacyl-CoA ⇌ NADH + H+ + 3-Oxoacyl-CoA  (cytosol)
   Genes: 2042044_._3_._peg_._33

12. (S)-Hydroxyhexanoyl-CoA:NAD+ oxidoreductase, EC 1.1.1.211, 1.1.1.35
   NAD + (S)-Hydroxyhexanoyl-CoA ⇌ NADH + H+ + 3-Oxohexanoyl-CoA  (cytosol)
   Genes: 2042044_._3_._peg_._33 or 2042044_._3_._peg_._33

13. butanoyl-CoA:acetyl-CoA C-butanoyltransferase, EC 2.3.1.16, 2.3.1.9
   Acetyl-CoA + Butyryl-CoA ⇌ CoA + 3-Oxohexanoyl-CoA  (cytosol)
   Genes: 2042044_._3_._peg_._1609 or 2042044_._3_._peg_._1609

Genes: 2042044_._3_._peg_._33, 2042044_._3_._peg_._1609